AGORA2 Cutibacterium acnes J139: Cholesterol metabolism
Organism: Cutibacterium acnes J139
4 reactions and 3 genes.

reaction | equation | compartment | EC | gene rule | PMID
DMATT: Dimethylallyltranstransferase | Dimethylallyl diphosphate + Isopentenyl diphosphate → Geranyl diphosphate + Diphosphate | cytosol | 2.5.1.1 | unknown gene and HMPREF9206_RS04540 and unknown genes | -
GRTT: Geranyltranstransferase | Geranyl diphosphate + Isopentenyl diphosphate → Farnesyl diphosphate + Diphosphate | cytosol | 2.5.1.10 | HMPREF9206_RS00345 or (HMPREF9206_RS04540 and unknown genes | -
FRTT: Farnesyltranstransferase | Farnesyl diphosphate + Isopentenyl diphosphate → 2-trans,6-trans,10-trans-geranylgeranyl diphosphate(3-) + Diphosphate | cytosol | 2.5.1.29 | HMPREF9206_RS00345 or HMPREF9206_RS04540 | -
SQLE: Squalene epoxidase (nad[c]) | H+ + NADH + O2 + squalene → (S)-2,3-epoxysqualene + H2O + NAD+ | cytosol | - | WP_002514823.1 | -

Genes: HMPREF9206_RS04540, HMPREF9206_RS00345, WP_002514823.1